One subsystem of SRR9205705.asm1 (Gibbons-Lab/2021_microbiome_course_data), a genome-scale metabolic model of an organism or community that the file does not name: 64 reactions and 36 genes.
The model file names no subsystems; reactions are grouped by the subsystem or pathway that their identifiers have in BiGG, VMH, KEGG or MetaCyc, so a group may be only a fragment of its pathway.

1. Calcium / sodium antiporter (1:1)
   Calcium [cytosol] + Sodium [periplasm] <-> Calcium [periplasm] + Sodium [cytosol]
   Genes: k141_58_25

2. 23dhbsz3  Fe III import
   2-3-dihydroxybenzoylserine trimer-Fe-III [extracellular space] + H+ [periplasm] -> 2-3-dihydroxybenzoylserine trimer-Fe-III [periplasm] + H+ [cytosol]
   Genes: k141_62_319

3. 23dhbsz3 Fe III transport via ABC system periplasm
   ATP [cytosol] + 2-3-dihydroxybenzoylserine trimer-Fe-III [periplasm] + H2O [cytosol] -> ADP [cytosol] + 2-3-dihydroxybenzoylserine trimer-Fe-III [cytosol] + H+ [cytosol] + Phosphate [cytosol]
   Genes: k141_62_274 and k141_62_275

4. Fe3dhbzs3 Fe III reduction and offloading
   2 2-3-dihydroxybenzoylserine trimer-Fe-III + Reduced FMN -> 2 2-3-dihydroxybenzoylserine trimer + 2 Fe2+ + FMN C17H19N4O9P + 4 H+  (cytosol)

5. 23DHBS polymer hydrolase
   2-3-dihydroxybenzoylserine trimer + H2O -> 2-3-dihydroxybenzoylserine dimer + 2,3-dihydroxybenzoylserine + H+  (cytosol)

6. 23DHBS polymer hydrolase
   2-3-dihydroxybenzoylserine dimer + H2O -> 2 2,3-dihydroxybenzoylserine + H+  (cytosol)

7. Ferroxidase, EC 1.16.3.1
   4 Fe2+ + 4 H+ + O2 -> 4 Iron (Fe3+) + 2 H2O  (cytosol)
   Genes: k141_62_39

8. FMNH2-dependent monooxygenase (methanesulfonate), EC 1.14.14.34, 1.14.14.5
   Reduced FMN + Methanesulfonate + O2 -> Formaldehyde + FMN C17H19N4O9P + H2O + H+ + Sulfite  (cytosol)

9. Iron (II) transport via ABC system (periplasm)
   ATP [cytosol] + Fe2+ [periplasm] + H2O [cytosol] -> ADP [cytosol] + Fe2+ [cytosol] + H+ [cytosol] + Phosphate [cytosol]
   Genes: k141_47_44 or (k141_59_142 and k141_62_274)

10. Iron (II) transport in via proton symport (periplasm)
   Fe2+ [periplasm] + H+ [periplasm] -> Fe2+ [cytosol] + H+ [cytosol]
   Genes: k141_21_17

11. Iron (+2) transport in via permease (no H+)
   Fe2+ [periplasm] -> Fe2+ [cytosol]
   Genes: k141_58_24

12. Iron transport from ferric-dicitrate via ABC system (periplasm)
   ATP [cytosol] + Fe(III)dicitrate [periplasm] + H2O [cytosol] -> ADP [cytosol] + 2 Citrate [cytosol] + Iron (Fe3+) [cytosol] + H+ [cytosol] + Phosphate [cytosol]
   Genes: k141_42_45 or (k141_62_274 and k141_62_275)

13. Fe-enterobactin transport via ABC system (periplasm), EC 3.6.3.34
   ATP [cytosol] + Fe-enterobactin [periplasm] + H2O [cytosol] -> ADP [cytosol] + Fe-enterobactin [cytosol] + H+ [cytosol] + Phosphate [cytosol]
   Genes: k141_62_274 and k141_62_275

14. Fe-enterobactin reduction (Fe(III)-unloading)
   2 Fe-enterobactin + Reduced FMN -> 2 Enterochelin + 2 Fe2+ + FMN C17H19N4O9P + 2 H+  (cytosol)

15. Enterochelin transport (secretion periplasm)
   Enterochelin [periplasm] + H+ [periplasm] -> Enterochelin [extracellular space] + H+ [cytosol]

16. Ferroxidase, EC 1.16.3.1
   4 Fe2+ + 4 H+ + O2 -> 4 Iron (Fe3+) + 2 H2O  (periplasm)

17. Iron (III) transport via ABC system (periplasm to cytoplasm), EC 3.6.3.30
   ATP [cytosol] + Iron (Fe3+) [periplasm] + H2O [cytosol] -> ADP [cytosol] + Iron (Fe3+) [cytosol] + H+ [cytosol] + Phosphate [cytosol]
   Genes: k141_59_46 or (k141_42_45 and k141_59_46)

18. Hydrogen sulfide oxidation
   Hydrogen sulfide + 2 O2 -> 2 H+ + Sulfate  (cytosol)
   Genes: none (spontaneous)

19. Mercury (Hg+2) ABC transporter (periplasm)
   ATP [cytosol] + H2O [cytosol] + Mercury charged 2 [cytosol] -> ADP [cytosol] + H+ [cytosol] + Mercury charged 2 [periplasm] + Phosphate [cytosol]
   Genes: k141_45_93 or k141_62_118

20. Magnesium (+2) transport in via diffusion
   Magnesium [periplasm] -> Magnesium [cytosol]
   Genes: k141_42_206

21. Magnesium (Mg+2) ABC transporter (ubtake, periplasm), EC 3.6.3.2
   ATP [cytosol] + H2O [cytosol] + Magnesium [periplasm] -> ADP [cytosol] + H+ [cytosol] + Magnesium [cytosol] + Phosphate [cytosol]
   Genes: k141_17_86 or k141_2_134

22. Nitrious oxide transport (diffusion)
   Nitrous oxide [periplasm] <-> Nitrous oxide [cytosol]
   Genes: none (spontaneous)

23. Sodium proton antiporter (H:NA is 2) (periplasm)
   2 H+ [periplasm] + Sodium [cytosol] -> 2 H+ [cytosol] + Sodium [periplasm]
   Genes: k141_2_100

24. Sodium transport out via proton antiport (cytoplasm to periplasm)
   H+ [periplasm] + Sodium [cytosol] -> H+ [cytosol] + Sodium [periplasm]
   Genes: k141_2_63 or k141_38_40

25. Ammonia reversible transport (periplasm)
   Ammonium [periplasm] <-> Ammonium [cytosol]
   Genes: none (spontaneous)

26. O2 transport via diffusion (periplasm)
   O2 [periplasm] <-> O2 [cytosol]
   Genes: none (spontaneous)

27. Phosphate transport via ABC system (uptake, periplasm), EC 3.6.3.27
   ATP [cytosol] + H2O [cytosol] + Phosphate [periplasm] -> ADP [cytosol] + H+ [cytosol] + 2 Phosphate [cytosol]

28. Salmochelin S4 Fe III transport via ABC system periplasm
   ATP [cytosol] + H2O [cytosol] + Salmochelin-S4-Fe-III [periplasm] -> ADP [cytosol] + H+ [cytosol] + Phosphate [cytosol] + Salmochelin-S4-Fe-III [cytosol]
   Genes: k141_62_274 and k141_62_275

29. Salmochelin S4 Fe III reduction Fe III unloading
   Reduced FMN + 2 Salmochelin-S4-Fe-III -> 2 Fe2+ + FMN C17H19N4O9P + 4 H+ + 2 Salmochelin-S4  (cytosol)

30. Salmochelin S4 transport secretion periplasm
   H+ [periplasm] + Salmochelin-S4 [periplasm] -> H+ [cytosol] + Salmochelin-S4 [extracellular space]

31. Selenite transport via diffusion, cytosol
   Selenite [extracellular space] <-> Selenite [cytosol]

32. Selenatenate transport via ABC system (periplasm)
   ATP [cytosol] + H2O [cytosol] + Selenate [periplasm] -> ADP [cytosol] + H+ [cytosol] + Phosphate [cytosol] + Selenate [cytosol]
   Genes: k141_65_2 or k141_66_214 or k141_75_67

33. SELt
   Selenate [extracellular space] <-> Selenate [cytosol]

34. Selenate transport via proton symport (periplasm)
   2 H+ [periplasm] + Selenate [periplasm] -> 2 H+ [cytosol] + Selenate [cytosol]
   Genes: k141_66_214 or k141_75_67

35. Selenite ABC transporter (periplasm)
   ATP [cytosol] + H2O [cytosol] + Selenite [periplasm] -> ADP [cytosol] + H+ [cytosol] + Phosphate [cytosol] + Selenite [cytosol]
   Genes: k141_75_67

36. Selenite transport via proton symport (periplasm)
   H+ [periplasm] + Selenite [periplasm] -> H+ [cytosol] + Selenite [cytosol]
   Genes: k141_66_214 or k141_75_67

37. Sulfate transport in via proton symport (periplasm to cytoplasm)
   H+ [periplasm] + Sulfate [periplasm] -> H+ [cytosol] + Sulfate [cytosol]
   Genes: k141_38_53

38. Sulfate transport via ABC system (periplasm), EC 3.6.3.25
   ATP [cytosol] + H2O [cytosol] + Sulfate [periplasm] -> ADP [cytosol] + H+ [cytosol] + Phosphate [cytosol] + Sulfate [cytosol]
   Genes: k141_66_214 or k141_75_67

39. Thiosulfate transport via ABC system (periplasm), EC 3.6.3.25
   ATP [cytosol] + H2O [cytosol] + Thiosulfate [periplasm] -> ADP [cytosol] + H+ [cytosol] + Phosphate [cytosol] + Thiosulfate [cytosol]
   Genes: k141_66_214 or k141_75_67

40. Cadmium (Cd+2) ABC transporter (periplasm), EC 3.6.3.3, 3.6.3.46
   ATP [cytosol] + Cadmium [cytosol] + H2O [cytosol] -> ADP [cytosol] + Cadmium [periplasm] + H+ [cytosol] + Phosphate [cytosol]
   Genes: k141_45_93 or k141_62_118

41. Cadmium (+2) transport in via permease (no H+)
   Cadmium [periplasm] -> Cadmium [cytosol]
   Genes: k141_58_24

42. Cadmium (Cd+2) transport out via proton antiport (periplasm)
   Cadmium [cytosol] + H+ [periplasm] -> Cadmium [periplasm] + H+ [cytosol]
   Genes: k141_45_34

43. Chloride transport out via proton antiport (2:1) (periplasm)
   2 Chloride [cytosol] + H+ [periplasm] -> 2 Chloride [periplasm] + H+ [cytosol]
   Genes: k141_73_1

44. Chloride ion transport in via diffusion (periplasm)
   Chloride [periplasm] -> Chloride [cytosol]
   Genes: k141_73_1

45. Cobalt (Co+2) ABC transporter (periplasm)
   ATP [cytosol] + Co2+ [cytosol] + H2O [cytosol] -> ADP [cytosol] + Co2+ [periplasm] + H+ [cytosol] + Phosphate [cytosol]
   Genes: k141_45_93 or k141_62_118 or k141_73_70

46. Cobalt transport in via permease (no H+)
   Co2+ [periplasm] -> Co2+ [cytosol]
   Genes: k141_42_206 or k141_58_24

47. Cobalt (Co+2) transport out via proton antiport (periplasm)
   Co2+ [cytosol] + H+ [periplasm] -> Co2+ [periplasm] + H+ [cytosol]
   Genes: k141_45_34

48. Cobalt II transport via ABC system periplasm I
   ATP [cytosol] + Co2+ [periplasm] + H2O [cytosol] -> ADP [cytosol] + Co2+ [cytosol] + H+ [cytosol] + Phosphate [cytosol]
   Genes: k141_45_88 or k141_73_70

49. Copper (Cu+2) ABC transporter (periplasm), EC 3.6.3.4
   ATP [cytosol] + Copper [cytosol] + H2O [cytosol] -> ADP [cytosol] + Copper [periplasm] + H+ [cytosol] + Phosphate [cytosol]
   Genes: k141_45_93 or k141_62_118

50. Copper transport in via permease (no H+)
   Copper [periplasm] -> Copper [cytosol]
   Genes: k141_58_24

51. Potassium ABC transporter (periplasm), EC 3.6.3.10, 3.6.3.12
   ATP [cytosol] + H2O [cytosol] + Potassium [periplasm] -> ADP [cytosol] + H+ [cytosol] + Potassium [cytosol] + Phosphate [cytosol]
   Genes: (k141_62_117 and k141_62_118) or (k141_62_117 and k141_62_118 and k141_62_119) or (k141_62_117 and k141_62_118 and k141_62_121)

52. Potassium transport out via proton antiport (periplasm)
   H+ [periplasm] + Potassium [cytosol] -> H+ [cytosol] + Potassium [periplasm]
   Genes: k141_48_14 or k141_62_383

53. Potassium transport in via proton symport (periplasm)
   H+ [periplasm] + Potassium [periplasm] -> H+ [cytosol] + Potassium [cytosol]
   Genes: k141_17_36 or k141_59_137 or (k141_17_36 and k141_59_137)

54. Manganese (Mn+2) transport out via proton antiport (periplasm)
   H+ [periplasm] + Manganese [cytosol] -> H+ [cytosol] + Manganese [periplasm]
   Genes: k141_45_34

55. Manganese transport in via permease (no H+)
   Manganese [periplasm] -> Manganese [cytosol]
   Genes: k141_58_24

56. Manganese Mn2 transport via ABC system periplasm, EC 3.6.3.35
   ATP [cytosol] + H2O [cytosol] + Manganese [periplasm] -> ADP [cytosol] + H+ [cytosol] + Manganese [cytosol] + Phosphate [cytosol]
   Genes: k141_37_79 or k141_59_202 or (k141_59_142 and k141_59_202) or (k141_59_142 and k141_62_274)

57. Nickle (Ni+2) ABC transporter (periplasm), EC 3.6.3.24
   ATP [cytosol] + H2O [cytosol] + Nickel [cytosol] -> ADP [cytosol] + H+ [cytosol] + Nickel [periplasm] + Phosphate [cytosol]
   Genes: k141_45_93 or k141_62_118

58. Nickel (+2) transport in via permease (no H+)
   Nickel [periplasm] -> Nickel [cytosol]
   Genes: k141_42_206

59. Nickle (Ni+2) transport out via proton antiport (periplasm)
   H+ [periplasm] + Nickel [cytosol] -> H+ [cytosol] + Nickel [periplasm]
   Genes: k141_45_34

60. Nickel transport via ABC system (uptake, periplasm), EC 3.6.3.24
   ATP [cytosol] + H2O [cytosol] + Nickel [periplasm] -> ADP [cytosol] + H+ [cytosol] + Nickel [cytosol] + Phosphate [cytosol]
   Genes: k141_65_2 or k141_73_70

61. Zinc (Zn+2) ABC transporter, efflux (periplasm), EC 3.6.3.5
   ATP [cytosol] + H2O [cytosol] + Zinc [cytosol] -> ADP [cytosol] + H+ [cytosol] + Phosphate [cytosol] + Zinc [periplasm]
   Genes: k141_45_93 or k141_62_118

62. Zinc transport in via permease (no H+)
   Zinc [periplasm] -> Zinc [cytosol]
   Genes: k141_58_24

63. Zinc (Zn+2) transport out via proton antiport (periplasm)
   H+ [periplasm] + Zinc [cytosol] -> H+ [cytosol] + Zinc [periplasm]
   Genes: k141_45_34

64. Zinc (Zn+2) transport via ABC system (periplasm), EC 3.6.3.5
   ATP [cytosol] + H2O [cytosol] + Zinc [periplasm] -> ADP [cytosol] + H+ [cytosol] + Phosphate [cytosol] + Zinc [cytosol]
   Genes: k141_37_79 or k141_59_202 or (k141_59_142 and k141_59_202)

Subsystem: Inorganic Ion Transport and Metabolism